A KEGG organism pathway
Organism: Pseudomonas sp. SXM-1 (Prokaryotes > Bacteria > other Gammaproteobacteria > Pseudomonas)
Derived from the reference map by orthology, which does not show that the pathway is active here.
Only part of this genome's gene assignments is listed here.

Interactions and regulation (reference wiring, genes placed by orthology):
* Key: -> activation, -| inhibition, => induced expression, =| repressed expression, --- binding, -+- dissociation, ..> indirect effect, -/- lost interaction, ... state change.
* beta-Lactam antibiotics -| mrdA; DCC84_10145 [oprM]/DCC84_23135 [oprM]/DCC84_28370 [oprM]

Genes:
* mrdA (DCC84_23450): penicillin-binding protein 2 [K05515; EC 3.4.16.4]
* mrdA (DCC84_29985): penicillin-binding protein 2 [K05515; EC 3.4.16.4]
* DCC84_10145: efflux transporter outer membrane subunit [K18139]
* DCC84_23135: efflux transporter outer membrane subunit [K18139]
* DCC84_28370: efflux transporter outer membrane subunit [K18139]

Name of this pathway: beta-Lactam resistance - Pseudomonas sp. SXM-1
KEGG pathway pssx01501
Class: Human Diseases > Drug resistance: antimicrobial
